AGORA2 Salmonella enterica subsp enterica serovar Enteritidis str 576709: Aminobenzoate degradation
Organism: Salmonella enterica subsp enterica serovar Enteritidis str 576709
9 reactions and 11 genes.

reaction | equation | compartment | EC | gene rule | PMID
4 hydroxybenzoate carboxy lyase phenol forming | 4-hydroxybenzoate + H+ <-> CO2 + Phenol | cytosol | - | SEEE6709_RS29505 | -
Aryl dialkyl phosphate hydrolase | Aryl dialkyl phosphate + H2O <-> Dialkyl phosphate + H+ + Phenol | cytosol | - | WP_001675137.1 or SEEE6709_RS31630 | -
4-Nitrophenyl phosphate phosphohydrolase | 4-nitrophenyl phosphate(2-) + H2O -> H+ + phosphate + 4-Hydroxynitrobenzene, p-Nitrophenol | cytosol | 3.1.3.1, 3.1.3.2, 3.1.3.41 | WP_000217902.1 or WP_000985570.1 | -
ATP:anthranilate N-adenylyltransferase | anthranilate + ATP <-> N-Adenylylanthranilate + Diphosphate | cytosol | - | SEEE6709_RS38930 | -
4-aminobenzoate,NADPH:oxygen oxidoreductase (1-hydroxylating, decarboxylating) | 4-Aminobenzoate + 2 H+ + NADPH + O2 -> 4-Aminophenol + CO2 + H2O + NADP+ | cytosol | - | SEEE6709_RS40405 | -
4-aminobenzoate,NADH:oxygen oxidoreductase (1-hydroxylating, decarboxylating) | 4-Aminobenzoate + 2 H+ + NADH + O2 -> 4-Aminophenol + CO2 + H2O + NAD+ | cytosol | - | SEEE6709_RS40405 | -
Acylamide aminohydrolase | Benzamide + H2O -> benzoate + Ammonium | cytosol | 3.5.1.4 | SEEE6709_RS32250 or SEEE6709_RS30700 | -
Dihydrophloroglucinol hydrolase | Dihydrophloroglucinol + H2O <-> 3-Hydroxy-5-oxohexanoate + H+ | cytosol | - | SEEE6709_RS36165 | -
Mandelonitrile benzaldehyde-lyase | Benzaldehyde cyanohydrin <-> Benzaldehyde + hydrogen cyanide | cytosol | - | WP_001186140.1 | -

Genes: SEEE6709_RS29505, WP_000217902.1, WP_000985570.1, SEEE6709_RS38930, SEEE6709_RS40405, WP_001675137.1, SEEE6709_RS31630, SEEE6709_RS32250, SEEE6709_RS30700, SEEE6709_RS36165, WP_001186140.1